type I lipoteichoic acid biosynthesis (S. aureus) in Dorea formicigenerans ATCC 27755
Subsystem of Generated by homology with MetaCyc database (JunGeng/Microbiota-D3), a genome-scale metabolic model of Dorea formicigenerans ATCC 27755. It holds 3 reactions and 3 genes.

reaction | equation | compartment | EC | gene rule | PMID
DIACYLGLYKIN-RXN: diacylglycerol kinase | ATP + 1,2-Diacyl-sn-glycerol -> ADP + 1-acyl-2-hexadecenoyl-sn-glycero-3-phosphate + H+ | system | 2.7.1.107 | NQ560_RS00845 [WP_005331965.1] | -
CDPDIGLYSYN-RXN: phosphatidate cytidylyltransferase;CTP:phosphatidate cytidyltransferase;CDP-diacylglycerol synthase | CTP + 1-acyl-2-hexadecenoyl-sn-glycero-3-phosphate + H+ -> CDP-DAG + diphosphate | system | 2.7.7.41 | NQ560_RS09275 [WP_005331297.1] | -
PHOSPHAGLYPSYN-RXN: CDP-diacylglycerol glycerol-3-phosphate 3-phosphatidyltransferase;phosphatidylglycerophosphate synthase;CDP-diacylglycerol--glycerol-3-phosphate 3-phosphatidyltransferase;phosphatidylglycerolphosphate synthase | CDP-DAG + sn-glycerol 3-phosphate -> CMP + 1-(3-sn-phosphatidyl)-sn-glycerol 3-phosphate + H+ | system | 2.7.8.5 | pgsA [WP_005331091.1] | -

Genes: NQ560_RS00845, NQ560_RS09275, pgsA